One subsystem of Ruminiclostridium_9 (cgj-tang/MAMBO_MCMC_run), a genome-scale metabolic model of Acetivibrio thermocellus DSM 2360: 3 reactions and 1 gene.
The model file names no subsystems; reactions are grouped by the subsystem or pathway that their identifiers have in BiGG, VMH, KEGG or MetaCyc, so a group may be only a fragment of its pathway.

reaction | equation | compartment | EC | gene rule | PMID
rxn07875 | H2O + NAD + Geranial ⇌ NADH + 2 H+ + Geranic acid | cytosol_0 | 1.2.1.-, 1.2.1.86 | fig|572545.3.peg.2370 | -
rxn07876 | H2O + NAD + (R)-(+)-Citronellal ⇌ NADH + 2 H+ + Citronellate | cytosol_0 | 1.2.1.- | fig|572545.3.peg.2370 | -
rxn07885 | H2O + NAD + (S)-(-)-Citronellal ⇌ NADH + 2 H+ + Citronellate | cytosol_0 | 1.2.1.- | fig|572545.3.peg.2370 | -

Subsystem: Geraniol degradation